Organism: Bos taurus
Category: Metabolite Pathway / Metabolic
Propagated by homology from SMP0021907

## Summary
A triglyceride (TG, triacylglycerol, TAG, or triacylglyceride) is an ester derived from glycerol and three fatty acids. Triglycerides are the main constituents of body fat in humans and other animals, as well as vegetable fat. They are also present in the blood to enable the bidirectional transference of adipose fat and blood glucose from the liver, and are a major component of human skin oils. (Wikipedia) De novo biosynthesis of triglycerides is also known as the phosphatidic acid pathway, and it is mainly associated with the liver and adipose tissue. All membrane-localized enzymes are coloured dark green in the image. First, dihydroxyacetone phosphate (or glycerone phosphate) from glycolysis is used by the cytosolic enzyme glycerol-3-phosphate dehydrogenase [NAD(+)] to synthesize sn-glycerol 3-phosphate. Second, the mitochondrial outer membrane enzyme glycerol-3-phosphate acyltransferase esterifies an acyl-group to the sn-1 position of sn-glycerol 3-phosphate to form 1-acyl-sn-glycerol 3-phosphate (lysophosphatidic acid or LPA). The next three steps are localized to the endoplasmic reticulum membrane. The enzyme 1-acyl-sn-glycerol-3-phosphate acyltransferase converts LPA into phosphatidic acid (1,2-diacyl-sn-glycerol 3-phosphate) by esterifying an acyl-group to the sn-2 position of the glycerol backbone. Next, magnesium-dependent phosphatidate phosphatase catalyzes the conversion of phosphatidic acid into diacylglycerol. Last, the enzyme diacylglycerol O-acyltransferase synthesizes triacylglycerol from diacylglycerol and a fatty acyl-CoA.

## Reactions among these elements
1. Dihydroxyacetone phosphate + NADH => Glycerol 3-phosphate + NAD; catalyst: Glycerol-3-phosphate dehydrogenase [NAD(+)], cytoplasmic (GPD1)
2. cis-Vaccenoyl-CoA + Glycerol 3-phosphate => Coenzyme A + LysoPA(18:1(11Z)/0:0); catalyst: Glycerol-3-phosphate acyltransferase (GNPAT), glycerol-3-phosphate acyltransferase
3. LysoPA(18:1(11Z)/0:0) + Nervonoyl-CoA => Coenzyme A + PA(18:1(11Z)/24:1(15Z)); catalyst: 1-Acyl-sn-glycerol-3-phosphate acyltransferase (AGPAT1)
4. PA(18:1(11Z)/24:1(15Z)) + Water => DG(18:1(11Z)/24:1(15Z)/0:0) + Phosphate; catalyst: Phosphatidate phosphatase
5. DG(18:1(11Z)/24:1(15Z)/0:0) + Erucoyl-CoA => TG(18:1(11Z)/24:1(15Z)/22:1(13Z)) + Coenzyme A; catalyst: Diacylglycerol O-acyltransferase

## Proteins
Glycerol-3-phosphate dehydrogenase [NAD(+)], cytoplasmic (GPD1, Q5EA88)

## Metabolites
cis-Vaccenoyl-CoA; Coenzyme A; DG(18:1(11Z)/24:1(15Z)/0:0); Dihydroxyacetone phosphate; Erucoyl-CoA; Glycerol 3-phosphate; Hydrogen Ion; LysoPA(18:1(11Z)/0:0); NAD; NADH; Nervonoyl-CoA; PA(18:1(11Z)/24:1(15Z)); Phosphate; TG(18:1(11Z)/24:1(15Z)/22:1(13Z)); Water

## References
PMID 16305752, PMID 16276094, PMID 11860120, PMID 19393038, PMID 11827942, PMID 12077321

Pathway: De Novo Triacylglycerol Biosynthesis TG(18:1(11Z)/24:1(15Z)/22:1(13Z)) (SMP0154854)